Cardiolipin Biosynthesis CL(15:0/i-15:0/i-18:0/20:0) (SMP0223054)

Organism: Homo sapiens
Category: Metabolite Pathway / Metabolic

Description:
Cardiolipin (CL) is an important component of the inner mitochondrial membrane where it constitutes about 20% of the total lipid composition. It is essential for the optimal function of numerous enzymes that are involved in mitochondrial energy metabolism (Wikipedia). Cardiolipin biosynthesis occurs mainly in the mitochondria, but there also exists an alternative synthesis route for CDP-diacylglycerol that takes place in the endoplasmic reticulum. This second route may supplement this pathway. All membrane-localized enzymes are coloured dark green in the image. First, dihydroxyacetone phosphate (or glycerone phosphate) from glycolysis is used by the cytosolic enzyme glycerol-3-phosphate dehydrogenase [NAD(+)] to synthesize sn-glycerol 3-phosphate. Second, the mitochondrial outer membrane enzyme glycerol-3-phosphate acyltransferase esterifies an acyl-group to the sn-1 position of sn-glycerol 3-phosphate to form 1-acyl-sn-glycerol 3-phosphate (lysophosphatidic acid or LPA). Third, the enzyme 1-acyl-sn-glycerol-3-phosphate acyltransferase converts LPA into phosphatidic acid (PA or 1,2-diacyl-sn-glycerol 3-phosphate) by esterifying an acyl-group to the sn-2 position of the glycerol backbone. PA is then transferred to the inner mitochondrial membrane to continue cardiolipin synthesis. Fourth, magnesium-dependent phosphatidate cytidylyltransferase catalyzes the conversion of PA into CDP-diacylglycerol. Fifth, CDP-diacylglycerol--glycerol-3-phosphate 3-phosphatidyltransferase synthesizes phosphatidylglycerophosphate (PGP). Sixth, phosphatidylglycerophosphatase and protein-tyrosine phosphatase dephosphorylates PGP to form phosphatidylglycerol (PG). Last, cardiolipin synthase catalyzes the synthesis of cardiolipin by transferring a phosphatidyl group from a second CDP-diacylglycerol to PG. It requires a divalent metal cation cofactor.

Reactions among these elements:
1. Dihydroxyacetone phosphate + NADH => Glycerol 3-phosphate + NAD; catalyst: Glycerol-3-phosphate dehydrogenase [NAD(+)], cytoplasmic (GPD1)
2. CDP-DG(15:0/15:0) + Glycerol 3-phosphate => PGP(15:0/15:0) + Cytidine monophosphate; catalyst: CDP-diacylglycerol--glycerol-3-phosphate 3-phosphatidyltransferase, mitochondrial

Proteins:
Glycerol-3-phosphate dehydrogenase [NAD(+)], cytoplasmic (GPD1, P21695); 1-Acyl-sn-glycerol-3-phosphate acyltransferase epsilon (AGPAT5, Q9NUQ2); Phosphatidate cytidylyltransferase 2 (CDS2, O95674); CDP-diacylglycerol--glycerol-3-phosphate 3-phosphatidyltransferase, mitochondrial (PGS1, Q32NB8); Phosphatidylglycerophosphatase and protein-tyrosine phosphatase 1 (PTPMT1, Q8WUK0); Cardiolipin synthase (CRLS1, Q9UJA2); Glycerol-3-phosphate acyltransferase

Genes in the diagram:
GPAM

Metabolites:
CDP-DG(15:0/15:0); Coenzyme A; Cytidine monophosphate; Cytidine triphosphate; Dihydroxyacetone phosphate; Glycerol 3-phosphate; Hydrogen Ion; LysoPA(15:0/0:0); NAD; NADH; Oleoyl-CoA; PA(15:0/15:0); PG(16:0/16:0); PGP(15:0/15:0); Phosphate; Pyrophosphate; Tetradecanoyl-CoA ; Water

References:
PMID 16678169, PMID 21173190, PMID 22409430, PMID 16460752, PMID 24549054, PMID 7772607, PMID 14702039, PMID 17974005